Schilling2002 - Genome-scale metabolic network of Helicobacter pylori (iCS291) (SystemsBioinformatics/ecmtool): genome-scale metabolic model of an organism or community that the file does not name
File iCS291.xml in the GitHub repository SystemsBioinformatics/ecmtool.
This model is described in the article:
A genome-scale metabolic model of Helicobacter pylori 26695 was constructed from genome sequence annotation, biochemical, and physiological data. This represents an in silico model largely derived from genomic information for an organism for which there is substantially less biochemical information available relative to previously modeled organisms such as Escherichia coli. The reconstructed metabolic network contains 388 enzymatic and transport reactions and accounts for 291 open reading frames. Within the paradigm of constraint-based modeling, extreme-pathway analysis and flux balance analysis were used to explore the metabolic capabilities of the in silico model. General network properties were analyzed and compared to similar results previously generated for Haemophilus influenzae. A minimal medium required by the model to generate required biomass constituents was calculated, indicating the requirement of eight amino acids, six of which correspond to essential human amino acids. In addition a list of potential substrates capable of fulfilling the bulk carbon requirements of H. pylori were identified. A deletion study was performed wherein reactions and associated genes in central metabolism were deleted and their effects were simulated under a variety of substrate availability conditions, yielding a number of reactions that are deemed essential. Deletion results were compared to recently published in vitro essentiality determinations for 17 genes. The in silico model acc
This model is hosted on BioModels Database and identified by: MODEL1507180037.
To cite BioModels Database, please use: BioModels Database: An enhanced, curated and annotated resource for published quantitative kinetic models.
To the extent possible under law, all copyright and related or neighbouring rights to this encoded model have been dedicated to the public domain worldwide. Please refer to CC0 Public Domain Dedication for more information.

The model has 493 reactions, 396 metabolites and 0 genes. Metabolites by compartment: cytoplasm 332, extracellular 64.
The model file names no subsystems; reactions are grouped by the subsystem or pathway that their identifiers have in BiGG, VMH, KEGG or MetaCyc, so a group may be only a fragment of its pathway.

Subsystems (reactions, genes):
- Reactions with no subsystem: 279, 0
- Exchange and demand reactions: 111, 0
- Transport: 61, 0
- Pentose phosphate pathway: 8, 0
- Glycolysis / Gluconeogenesis: 7, 0
- Membrane Lipid Metabolism: 3, 0
- Citric Acid Cycle: 2, 0
- Alternate Carbon Metabolism: 2, 0
- Respiratory chain: 2, 0
- Transport, extracellular: 2, 0
- Valine, leucine and isoleucine biosynthesis: 1, 0
- TCA cycle: 1, 0
- Anaplerotic Reactions: 1, 0
- Lipid & Cell Wall Metabolism: 1, 0
- Threonine and Lysine Metabolism: 1, 0
- Methionine Metabolism: 1, 0
- Nucleotide Salvage Pathway: 1, 0
- Purine metabolism: 1, 0
- Folate biosynthesis: 1, 0
- Cofactor and Prosthetic Group Biosynthesis: 1, 0
- Vitamins and Cofactor Biosynthesis: 1, 0
- Galactose metabolism: 1, 0
- Pyruvate metabolism;Glyoxylate metabolism: 1, 0
- Channel-type facilitator: 1, 0
- Nitrogen metabolism: 1, 0
- Histidine metabolism: 1, 0

Biomass reaction BIOMASS: ACP + ALA + ARG + ASN + ASP + ATP + COA + CTP + CYS + dATP + dCTP + dGTP + DMK + DTTP + FAD + GLN + GLU + GLY + GTP + HIS + ILE + LEU + LPS + LYS + MET + MK + MTHF + NADP + NAD + OPP + PEPTIDO + PE + PG + PHE + PRO + PS + PTH + PTRC + SER + SPMD + THIAMIN + THR + TRP + TYR + UDPP + UTP + VAL =>